Valine, leucine and isoleucine biosynthesis in Salmonella gallinarum (strain 287/91 / NCTC 13346)
Subsystem of Path2Models BMID000000140670, a genome-scale metabolic model of Salmonella gallinarum (strain 287/91 / NCTC 13346). It holds 24 reactions and 35 genes.
The model assigns no subsystems; reactions are grouped by the KEGG pathway of their KEGG reaction, so a group may be only a fragment of its pathway. Arrows are two-way because the pipeline did not curate directions.

- H2O + citraconate(2-) <-> D-erythro-3-methylmalate(2-) in the intracellular. R03898 (EC 4.2.1.35), encoded by SG0112 or SG0113 or SG0339 or SG0340.
- NADH(2-) + CO(2) + 2-oxobutanoate <-> D-erythro-3-methylmalate(2-) + NAD(+) in the intracellular. (2R,3S)-3-methylmalate:NAD+ oxidoreductase (EC 1.1.1.85, 1.1.1.n5), encoded by SG0114.
- H(+) + NADH(2-) + (2S)-2-isopropyl-3-oxosuccinate(2-) <-> NAD(+) + (2R,3S)-3-isopropylmalate(2-) in the intracellular. 3-Isopropylmalate:NAD+ oxidoreductase (EC 1.1.1.85), encoded by SG0114.
- (2R,3S)-3-isopropylmalate(2-) <-> 2-isopropylmaleate(2-) + H2O in the intracellular. 3-Isopropylmalate hydro-lyase (EC 4.2.1.33), encoded by SG0112 or SG0113 or SG0339 or SG0340.
- (2S)-2-isopropylmalate(2-) <-> 2-isopropylmaleate(2-) + H2O in the intracellular. 2-Isopropylmalate hydro-lyase (EC 4.2.1.33), encoded by SG0112 or SG0113 or SG0339 or SG0340 or MetaCyc_GH9O_139_MONOMER or MetaCyc_GH9O_140_MONOMER or MetaCyc_GH9O_3264_MONOMER.
- H(+) + NADH(2-) + NH4(+) + 4-methyl-2-oxopentanoate <-> L-leucine zwitterion + H2O + NAD(+) in the intracellular. L-leucine:NAD+ oxidoreductase (deaminating) (EC 1.4.1.9), encoded by SG3539.
- 4-methyl-2-oxopentanoate + L-glutamate <-> L-leucine zwitterion + 2-oxoglutarate in the intracellular. L-Leucine:2-oxoglutarate aminotransferase (EC 2.6.1.42, 2.6.1.6, 2.6.1.67), encoded by SG3539 or MetaCyc_GH9O_4838_MONOMER.
- 3-methyl-2-oxobutanoate + L-glutamate <-> L-valine zwitterion + 2-oxoglutarate in the intracellular. L-Valine:2-oxoglutarate aminotransferase (EC 2.6.1.42, 2.6.1.6), encoded by SG3539 or SG2360 or SG3766 or MetaCyc_GH9O_4838_MONOMER.
- 2-oxoglutarate + L-isoleucine zwitterion <-> (S)-3-methyl-2-oxovalerate + L-glutamate in the intracellular. L-Isoleucine:2-oxoglutarate aminotransferase (EC 2.6.1.42, 2.6.1.67), encoded by SG3539 or MetaCyc_GH9O_4838_MONOMER.
- H2O + (S)-3-methyl-2-oxovalerate <-> (2R,3R)-2,3-dihydroxy-3-methylpentanoate in the intracellular. (R)-2,3-Dihydroxy-3-methylpentanoate hydro-lyase (EC 4.2.1.9), encoded by SG3538 or SG3908 or MetaCyc_GH9O_4839_MONOMER.
- H(+) + (R)-3-hydroxy-3-methyl-2-oxopentanoate + NADPH <-> (2R,3R)-2,3-dihydroxy-3-methylpentanoate + NADP(+) in the intracellular. (R)-2,3-Dihydroxy-3-methylpentanoate:NADP+ oxidoreductase (isomerizing) (EC 1.1.1.86), encoded by SG3533.
- H(+) + 3-hydroxy-3-methyl-2-oxobutanoate + NADPH <-> NADP(+) + 2,3-dihydroxy-3-methylbutanoate in the intracellular. (R)-2,3-Dihydroxy-3-methylbutanoate:NADP+ oxidoreductase (isomerizing) (EC 1.1.1.86), encoded by SG3533.
- 2,3-dihydroxy-3-methylbutanoate <-> H2O + 3-methyl-2-oxobutanoate in the intracellular. 2,3-Dihydroxy-3-methylbutanoate hydro-lyase (EC 4.2.1.9), encoded by SG3538 or SG3908 or MetaCyc_GH9O_4839_MONOMER.
- H2O + acetyl-CoA(4-) + 3-methyl-2-oxobutanoate <-> H(+) + CoA + (2S)-2-isopropylmalate(2-) in the intracellular. acetyl-CoA:3-methyl-2-oxobutanoate C-acetyltransferase (thioester-hydrolysing, carboxymethyl-forming) (EC 2.3.3.13, 4.1.3.12), encoded by SG0115 or MetaCyc_GH9O_142_MONOMER.
- 3-methyl-2-oxobutanoate + L-alanine zwitterion <-> L-valine zwitterion + pyruvate in the intracellular. L-Valine:pyruvate aminotransferase (EC 2.6.1.66), encoded by SG2360 or SG3766 or SG3539 or MetaCyc_GH9O_4544_MONOMER.
- H(+) + 2-oxobutanoate + pyruvate <-> (S)-2-hydroxy-2-ethyl-3-oxobutanoate + CO(2) in the intracellular. pyruvate:2-oxobutanoate acetaldehydetransferase (decarboxylating) (EC 2.2.1.6, 4.1.3.18), encoded by SG0117 or SG0118 or SG3540 or SG3541 or SG3638 or SG3639 or MetaCyc_GH9O_146_MONOMER or MetaCyc_GH9O_147_MONOMER or MetaCyc_GH9O_4707_MONOMER or MetaCyc_GH9O_4708_MONOMER or MetaCyc_GH9O_4836_MONOMER or MetaCyc_GH9O_4837_MONOMER.
- (S)-2-hydroxy-2-ethyl-3-oxobutanoate <-> (R)-3-hydroxy-3-methyl-2-oxopentanoate in the intracellular. (S)-2-Aceto-2-hydroxybutanoate:NADP+ oxidoreductase (isomerizing) (EC 1.1.1.86, 5.4.99.3), encoded by SG3533.
- H(+) + 2 pyruvate <-> CO(2) + 2-acetyllactate in the intracellular. pyruvate:pyruvate acetaldehydetransferase (decarboxylating) (EC 2.2.1.6, 4.1.3.18), encoded by SG0117 or SG0118 or SG3540 or SG3541 or SG3638 or SG3639 or MetaCyc_GH9O_146_MONOMER or MetaCyc_GH9O_147_MONOMER or MetaCyc_GH9O_4707_MONOMER or MetaCyc_GH9O_4708_MONOMER or MetaCyc_GH9O_4836_MONOMER or MetaCyc_GH9O_4837_MONOMER.
- 3-hydroxy-3-methyl-2-oxobutanoate <-> 2-acetyllactate in the intracellular. 2-Acetolactate methylmutase (EC 1.1.1.86, 5.4.99.3), encoded by SG3533.
- H(+) + (2S)-2-isopropyl-3-oxosuccinate(2-) <-> CO(2) + 4-methyl-2-oxopentanoate in the intracellular. R01652 (EC 1.1.1.85), encoded by SG0114.
- H(+) + NADH(2-) + NH4(+) + 3-methyl-2-oxobutanoate <-> L-valine zwitterion + H2O + NAD(+) in the intracellular. L-Valine:NAD+ oxidoreductase(deaminating) (EC 1.4.1.23, 1.4.1.9), encoded by SG2360 or SG3539 or SG3766.
- H2O + L-isoleucine zwitterion + NAD(+) <-> H(+) + NADH(2-) + NH4(+) + (S)-3-methyl-2-oxovalerate in the intracellular. L-Isoleucine:NAD+ oxidoreductase(deaminating) (EC 1.4.1.9), encoded by SG3539.
- NH4(+) + 2-oxobutanoate <-> L-threonine zwitterion in the intracellular. L-threonine ammonia-lyase (2-oxobutanoate-forming) (EC 4.3.1.19), encoded by SG3141 or SG3537 or MetaCyc_GH9O_4037_MONOMER or MetaCyc_GH9O_4840_MONOMER.
- H2O + citraconate(2-) <-> D-citramalate(2-) in the intracellular. (R)-2-Methylmalate hydro-lyase (EC 4.2.1.35), encoded by SG0112 or SG0113 or SG0339 or SG0340.

Genes: SG3141, SG3537, MetaCyc_GH9O_4037_MONOMER, MetaCyc_GH9O_4840_MONOMER, SG3539, SG2360, SG3766, MetaCyc_GH9O_4838_MONOMER, SG0112, SG0113, SG0339, SG0340, SG0114, SG3533, MetaCyc_GH9O_139_MONOMER, MetaCyc_GH9O_140_MONOMER, MetaCyc_GH9O_3264_MONOMER, SG0115, MetaCyc_GH9O_142_MONOMER, MetaCyc_GH9O_4544_MONOMER, SG3538, SG3908, MetaCyc_GH9O_4839_MONOMER, SG0117, SG0118, SG3540, SG3541, SG3638, SG3639, MetaCyc_GH9O_146_MONOMER, MetaCyc_GH9O_147_MONOMER, MetaCyc_GH9O_4707_MONOMER, MetaCyc_GH9O_4708_MONOMER, MetaCyc_GH9O_4836_MONOMER, MetaCyc_GH9O_4837_MONOMER